# Sulfur metabolism - Bacillus sp. FCW2
KEGG pathway bafc00920
Organism: Bacillus sp. FCW2 (Prokaryotes > Bacteria > Bacilli > Bacillus)
The steps and any description are KEGG's general ones. This genome's genes are matched to them by orthology.
Only part of this genome's gene assignments is listed here.
Class: Metabolism > Energy metabolism

## Assimilatory sulfate reduction, sulfate => H2S (module M00176, complete in this genome)
(1) Sulfate <=> Adenylyl sulfate. ATP + Sulfate <=> Diphosphate + Adenylyl sulfate (R00529, EC 2.7.7.4). Catalysed by sulfate adenylyltransferase: sat (K3G25_10035).
(2) Adenylyl sulfate => 3'-Phosphoadenylyl sulfate. ATP + Adenylyl sulfate <=> ADP + 3'-Phosphoadenylyl sulfate (R00509, EC 2.7.1.25). Catalysed by adenylylsulfate kinase: cysC (K3G25_10030).
(3) 3'-Phosphoadenylyl sulfate => Sulfite. Reaction R02021.
(4) Sulfite <=> Hydrogen sulfide. Hydrogen sulfide + 3 NADP+ + 3 H2O <=> Sulfite + 3 NADPH + 3 H+ (R00858, EC 1.8.1.2). Catalysed by sulfite reductase (NADPH) hemoprotein beta-component: cysI (K3G25_13410).

## Cysteine biosynthesis, serine => cysteine (module M00021, complete in this genome)
(1) L-Serine => O-Acetyl-L-serine. L-Serine + Acetyl-CoA <=> O-Acetyl-L-serine + CoA (R00586, EC 2.3.1.30). Catalysed by serine O-acetyltransferase: cysE (K3G25_19290).
(2) O-Acetyl-L-serine + Hydrogen sulfide => L-Cysteine. O-Acetyl-L-serine + Hydrogen sulfide <=> L-Cysteine + Acetate (R00897, EC 2.5.1.47). Catalysed by cysteine synthase: cysK (K3G25_03845), cysK (K3G25_19895).

## Further reactions
  L-Homoserine => O-Succinyl-L-homoserine. Succinyl-CoA + L-Homoserine <=> CoA + O-Succinyl-L-homoserine (R01777, EC 2.3.1.46). Catalysed by homoserine O-succinyltransferase/O-acetyltransferase: metA (K3G25_08390).
  Alkanesulfonate => Sulfite. Alkanesulfonate + Reduced FMN + Oxygen <=> Aldehyde + FMN + Sulfite + H2O (R07210, EC 1.14.14.5). Catalysed by alkanesulfonate monooxygenase: ssuD (K3G25_00125).
  Methanesulfonic acid => Sulfite. Methanesulfonic acid + Reduced FMN + Oxygen <=> FMN + Sulfite + H2O + Formaldehyde (R10206, EC 1.14.14.34, 1.14.14.5). Catalysed by alkanesulfonate monooxygenase: ssuD.

## Other genes on the map
  K3G25_00115: aliphatic sulfonate ABC transporter substrate-binding protein [K15553]

## Modules complete in this genome
  Cysteine biosynthesis, serine => cysteine (M00021)
  Assimilatory sulfate reduction, sulfate => H2S (M00176)
